One subsystem of halo_metacyc_kegg (Halo-GEM), a genome-scale metabolic model of an organism that the file does not name: 4 reactions and 5 genes.

1. hydroxyethylthiazole kinase, EC 2.7.1.50
   ATP + 5-(2-hydroxyethyl)-4-methylthiazole → ADP + H+ + 4-methyl-5-(2-phosphooxyethyl)thiazole  (system)
   Genes: TD01GL000221

2. thiamine phosphate synthase;thiamine monophosphate pyrophosphorylase;TMP diphosphorylase;thiamine-phosphate diphosphorylase, EC 2.5.1.3
   4-amino-2-methyl-5-(diphosphooxymethyl)pyrimidine + H+ + 4-methyl-5-(2-phosphooxyethyl)thiazole → diphosphate + thiamine phosphate  (system)
   Genes: TD01GL000220 or TD01GL003798

3. HMP kinase;hydroxymethylpyrimidine kinase;hydroxymethylpyrimidine (HMP) kinase;4-amino-2-methyl-5-hydroxymethylpyrimidine kinase, EC 2.7.1.49
   ATP + 4-amino-2-methyl-5-pyrimidinemethanol → ADP + 4-amino-2-methyl-5-(phosphooxymethyl)pyrimidine + H+  (system)
   Genes: TD01GL000220 or TD01GL000948 or TD01GL003691 or TD01GL003798

4. HMP-P kinase;phosphomethylpyrimidine kinase;hydroxymethylpyrimidine phosphate (HMP-P) kinase;4-amino-2-methyl-5-hydroxymethylpyrimidine phosphate kinase;4-amino-2-methyl-5-phosphomethylpyrimidine kinase, EC 2.7.4.7
   4-amino-2-methyl-5-(phosphooxymethyl)pyrimidine + ATP → ADP + 4-amino-2-methyl-5-(diphosphooxymethyl)pyrimidine  (system)
   Genes: TD01GL000220 or TD01GL000948 or TD01GL003691 or TD01GL003798

Genes: TD01GL000220, TD01GL000948, TD01GL003691, TD01GL003798, TD01GL000221

Subsystem: thiamine formation from pyrithiamine and oxythiamine (yeast)